Gut microbiome atlas model msp_0055: Folate biosynthesis
Organism: Firmicutes bacterium CAG:65 / [Clostridium] sp. 2789STDY5608883 (metagenomic species pangenome msp_0055)
7 reactions.
The model file names no subsystems; reactions are grouped by the subsystem or pathway that their identifiers have in BiGG, VMH, KEGG or MetaCyc, so a group may be only a fragment of its pathway.

- L-Glutamine + Chorismate -> L-Glutamate + ADC in the cytosol. chorismate:L-glutamine aminotransferase (EC 2.6.1.85), no gene assigned.
- ATP + L-Glutamate + Tetrahydrofolate -> ADP + Phosphate + H+ + THF-L-glutamate in the cytosol. Tetrahydrofolate:L-glutamate gamma-ligase (ADP-forming) (EC 6.3.2.17), no gene assigned.
- ATP + L-Glutamate + Dihydropteroate -> ADP + Phosphate + H+ + Dihydrofolate in the cytosol. 7,8-dihydropteroate:L-glutamate ligase (ADP-forming) (EC 6.3.2.12, 6.3.2.17), no gene assigned.
- Dihydroneopterin <-> Glycolaldehyde + 6-hydroxymethyl dihydropterin in the cytosol. 2-Amino-4-hydroxy-6-(D-erythro-1,2,3-trihydroxypropyl)-7,8- (EC 4.1.2.25), no gene assigned.
- ABEE + 6-hydroxymethyl dihydropterin -> H2O + Dihydropteroate in the cytosol. 2-Amino-4-hydroxy-6-hydroxymethyl-7,8-dihydropteridine:4- (EC 2.5.1.15), no gene assigned.
- ATP + 6-hydroxymethyl dihydropterin -> AMP + 2-Amino-4-hydroxy-6-hydroxymethyl-7-8-dihydropteridinediphosphate in the cytosol. ATP:2-amino-4-hydroxy-6-hydroxymethyl-7,8-dihydropteridine (EC 2.7.6.3), no gene assigned.
- ABEE + 2-Amino-4-hydroxy-6-hydroxymethyl-7-8-dihydropteridinediphosphate -> PPi + Dihydropteroate in the cytosol. 2-Amino-4-hydroxy-6-hydroxymethyl-7,8-dihydropteridine- (EC 2.5.1.15), no gene assigned.